Path2Models BMID000000140430: Biotin metabolism
Organism: Methylomicrobium alcaliphilum (strain DSM 19304 / NCIMB 14124 / VKM B-2133 / 20Z)
18 reactions and 20 genes.
The model assigns no subsystems; reactions are grouped by the KEGG pathway of their KEGG reaction, so a group may be only a fragment of its pathway. Arrows are two-way because the pipeline did not curate directions.

- H(+) + AMP + Holo-[carboxylase] ⇌ biotinyl-5'-AMP + Apo-[carboxylase] in the intracellular. Biotinyl-5'-AMP:apo-[carboxylase] ligase (AMP-forming) (EC 6.3.4.10, 6.3.4.11, 6.3.4.15, 6.3.4.9), encoded by MEALZ_1918.
- H(+) + ATP + biotin ⇌ diphosphate(3-) + biotinyl-5'-AMP in the intracellular. biotin:CoA ligase (AMP-forming) (EC 6.2.1.11, 6.3.4.10, 6.3.4.11, 6.3.4.15, 6.3.4.9), encoded by MEALZ_1918.
- diphosphate(3-) + AMP + pimeloyl-CoA(5-) ⇌ CoA + pimelate(2-) + ATP in the intracellular. 6-Carboxyhyxanoate:CoA ligase (AMP-forming) (EC 6.2.1.14), encoded by MetaCyc_GJFB_2338_MONOMER.
- 3 H(+) + dethiobiotin(1-) + ADP + phosphate ⇌ 7,8-diaminononanoate cation + CO(2) + ATP in the intracellular. 7,8-Diaminononanoate:carbon-dioxide cyclo-ligase (EC 6.3.3.3), encoded by MEALZ_2317 or MetaCyc_GJFB_2335_MONOMER.
- H(+) + L-alanine zwitterion + pimeloyl-CoA(5-) ⇌ 8-amino-7-oxononanoic acid zwitterion + CoA + CO(2) in the intracellular. 6-Carboxyhexanoyl-CoA:L-alanine C-carboxyhexanoyltransferase (decarboxylating) (EC 2.3.1.47), encoded by MEALZ_2320 or MetaCyc_GJFB_2338_MONOMER or MetaCyc_GJFB_2474_MONOMER.
- 8-amino-7-oxononanoic acid zwitterion + S-adenosyl-L-methionine ⇌ 7,8-diaminononanoate cation + S-adenosyl-4-methylthio-2-oxobutanoate in the intracellular. S-Adenosyl-L-methionine:8-amino-7-oxononanoate aminotransferase (EC 2.6.1.62), encoded by MEALZ_1448 or MetaCyc_GJFB_1462_MONOMER.
- 8-amino-7-oxononanoic acid zwitterion + CO(2) + holo-[acyl-carrier protein] ⇌ Pimelyl-[acyl-carrier protein] + L-alanine zwitterion in the intracellular. RXN-11484.c (EC 2.3.1.47), encoded by MEALZ_2320.
- Pimelyl-[acyl-carrier protein] + methanol ⇌ Pimelyl-[acyl-carrier protein] methyl ester + H2O in the intracellular. pimelyl-[acyl-carrier protein] methyl ester hydrolase (EC 3.1.1.85), encoded by MEALZ_2319.
- H(+) + NADPH + Enoylpimeloyl-[acp] methyl ester ⇌ Pimelyl-[acyl-carrier protein] methyl ester + NADP(+) in the intracellular. pimelyl-[acyl-carrier protein]-methyl-ester:NADP+ oxidoreductase (EC 1.3.1.10), encoded by MEALZ_3043.
- H(+) + NADPH + 3-Ketoglutaryl-[acp] methyl ester ⇌ NADP(+) + 3-Hydroxyglutaryl-[acp] methyl ester in the intracellular. 3-hydroxyglutaryl-[acp]-methyl-ester:NADP+ oxidoreductase (EC 1.1.1.100), encoded by MEALZ_0264 or MEALZ_2027.
- H2O + Enoylglutaryl-[acp] methyl ester ⇌ 3-Hydroxyglutaryl-[acp] methyl ester in the intracellular. 3-hydroxyglutaryl-[acp]-methyl-ester hydro-lyase (EC 4.2.1.59), encoded by MEALZ_3124.
- H(+) + NADPH + Enoylglutaryl-[acp] methyl ester ⇌ NADP(+) + Glutaryl-[acp] methyl ester in the intracellular. glutaryl-[acp]-methyl-ester:NADP+ oxidoreductase (EC 1.3.1.10), encoded by MEALZ_3043.
- CO(2) + holo-[acyl-carrier protein] + 3-Ketopimeloyl-[acp] methyl ester ⇌ carboxyacetyl-[acyl-carrier protein] + Glutaryl-[acp] methyl ester in the intracellular. glutaryl-[acp]-methyl-ester:malonyl-[acyl-carrier protein] C-acyltransferase (decarboxylating) (EC 2.3.1.179, 2.3.1.41), encoded by MEALZ_0262 or MEALZ_1948 or MEALZ_2623 or MEALZ_0265 or MEALZ_2025.
- H(+) + S-adenosyl-L-homocysteine + Malonyl-[acp] methyl ester ⇌ S-adenosyl-L-methionine + carboxyacetyl-[acyl-carrier protein] in the intracellular. S-adenosyl-L-methionine:malonyl-CoA O-methyltransferase (EC 2.1.1.197), encoded by MEALZ_2318.
- 2 H(+) + dethiobiotin(1-) + 2 S-adenosyl-L-methionine + 2 e(-) + a sulfur acceptor ⇌ biotin + 2 5'-deoxyadenosine + 2 L-methionine zwitterion in the intracellular. dethiobiotin:sulfur sulfurtransferase (EC 2.8.1.6), encoded by MEALZ_2321.
- CO(2) + holo-[acyl-carrier protein] + 3-Ketoglutaryl-[acp] methyl ester ⇌ carboxyacetyl-[acyl-carrier protein] + Malonyl-[acp] methyl ester in the intracellular. malonyl-[acyl-carrier protein]-methyl-ester:malonyl-[acyl-carrier protein] C-acyltransferase (EC 2.3.1.179, 2.3.1.41), encoded by MEALZ_0262 or MEALZ_1948 or MEALZ_2623 or MEALZ_0265 or MEALZ_2025.
- H(+) + NADPH + 3-Ketopimeloyl-[acp] methyl ester ⇌ NADP(+) + 3-Hydroxypimeloyl-[acp] methyl ester in the intracellular. 3-hydroxypimeloyl-[acp]-methyl-ester:NADP+ oxidoreductase (EC 1.1.1.100), encoded by MEALZ_0264 or MEALZ_2027.
- H2O + Enoylpimeloyl-[acp] methyl ester ⇌ 3-Hydroxypimeloyl-[acp] methyl ester in the intracellular. 3-hydroxypimeloyl-[acp]-methyl-ester hydro-lyase (EC 4.2.1.59), encoded by MEALZ_3124.